mbry_add_from_modelseed_1 (xinlia/BuildGEM): Amino sugar and nucleotide sugar metabolism
Organism: Methylocystis bryophila
11 reactions.
The model file names no subsystems; reactions are grouped by the subsystem or pathway that their identifiers have in BiGG, VMH, KEGG or MetaCyc, so a group may be only a fragment of its pathway.

- D-Glucosamine1-phosphate ⇌ D-Glucosamine phosphate in the cytosol. D-Glucosamine 1-phosphate 1,6-phosphomutase (EC 5.4.2.10), no gene assigned.
- Acetyl-CoA + D-Glucosamine1-phosphate → CoA + H+ + N-Acetyl-D-glucosamine1-phosphate in the cytosol. Acetyl-CoA:D-glucosamine-1-phosphate N-acetyltransferase (EC 2.3.1.157), no gene assigned.
- N-Acetyl-D-glucosamine1-phosphate + UTP → UDP-N-acetylglucosamine + PPi in the cytosol. UTP:N-acetyl-alpha-D-glucosamine-1-phosphate uridylyltransferase (EC 2.7.7.23), no gene assigned.
- UDP-N-acetylglucosamine → UDP-N-acetyl-D-galactosamine in the cytosol. UDP-N-acetyl-D-glucosamine 4-epimerase (EC 5.1.3.2, 5.1.3.7), no gene assigned.
- H2O + 2 NAD + UDP-N-acetyl-D-galactosamine → 2 NADH + 3 H+ + UDP-N-acetyl-D-galactosaminuronic acid in the cytosol. rxn04703 (EC 1.1.1.-), no gene assigned.
- UDP-N-acetylglucosamine + Phosphoenolpyruvate → UDP-N-acetylglucosamine enolpyruvate + Phosphate in the cytosol. Phosphoenolpyruvate:UDP-N-acetyl-D-glucosamine 1-carboxyvinyl-transferase (EC 2.5.1.7), no gene assigned.
- H2O + 2 NAD + UDP-N-acetylglucosamine → UDP-N-acetyl-D-glucosaminouronate + 2 NADH + 3 H+ in the cytosol. UDP-N-acetyl-D-glucosamine:NAD+ 6-oxidoreductase (EC 1.1.1.136), no gene assigned.
- UDP-N-acetyl-D-glucosaminouronate → UDP-N-acetyl-D-galactosaminuronic acid in the cytosol. UDP-N-acetyl-D-glucosaminuronate 4-epimerase (EC 5.1.3.-), no gene assigned.
- UDP-MurNAc + NAD → NADH + H+ + UDP-N-acetylglucosamine enolpyruvate in the cytosol. UDP-N-acetylmuramate:NADP+ oxidoreductase (EC 1.1.1.158, 1.3.1.98), no gene assigned.
- Chitobiose + H2O → 2 N-Acetyl-D-glucosamine in the cytosol. chitobiose N-acetylglucosaminohydrolase (EC 3.2.1.52), no gene assigned.
- NADP + UDP-MurNAc → NADPH + H+ + UDP-N-acetylglucosamine enolpyruvate in the cytosol. UDP-N-acetylmuramate:NADP+ oxidoreductase (EC 1.1.1.158, 1.3.1.98), no gene assigned.